Degradation of aromatic compounds - Coxiella burnetii CbuG_Q212
KEGG pathway cbg01220
Organism: Coxiella burnetii CbuG_Q212 (Prokaryotes > Bacteria > other Gammaproteobacteria > Coxiella)
Genes are placed on KEGG's reference pathway by orthology. The organism may not use every step.
Class: Pathway map

## Reactions
  6-Hydroxyhexanoic acid => Adipate semialdehyde. 6-Hydroxyhexanoic acid + NADP+ <=> Adipate semialdehyde + NADPH + H+ (R05231, EC 1.1.1.2). Catalysed by alcohol dehydrogenase (NADP+): CbuG_1847.
